Glycine, serine and threonine metabolism in an organism or community that the file does not name
Subsystem of bin91.mdl (vicru93/Community-scale-metabolic-modelling-in-AD), a genome-scale metabolic model of an organism or community that the file does not name. It holds 13 reactions and 30 genes.
The model file names no subsystems; reactions are grouped by the subsystem or pathway that their identifiers have in BiGG, VMH, KEGG or MetaCyc, so a group may be only a fragment of its pathway.

1. ATP:L-aspartate 4-phosphotransferase, EC 2.7.2.4
   ATP + L-Aspartate <=> ADP + 4-Phospho-L-aspartate  (cytosol)
   Genes: bin91.fa_assembly.RAST.CDS.1937 and bin91.fa_assembly.RAST.CDS.1937_mRNA

2. L-Aspartate-4-semialdehyde:NADP+ oxidoreductase (phosphorylating), EC 1.2.1.11
   NADPH + H+ + 4-Phospho-L-aspartate => NADP + Phosphate + L-Aspartate4-semialdehyde  (cytosol)
   Genes: bin91.fa_assembly.RAST.CDS.2423_mRNA and bin91.fa_assembly.RAST.CDS.2423

3. L-Homoserine:NAD+ oxidoreductase, EC 1.1.1.3
   NAD + L-Homoserine <=> NADH + H+ + L-Aspartate4-semialdehyde  (cytosol)
   Genes: bin91.fa_assembly.RAST.CDS.1939_mRNA and bin91.fa_assembly.RAST.CDS.1939

4. L-Homoserine:NADP+ oxidoreductase, EC 1.1.1.3
   NADP + L-Homoserine <=> NADPH + H+ + L-Aspartate4-semialdehyde  (cytosol)
   Genes: bin91.fa_assembly.RAST.CDS.1939_mRNA and bin91.fa_assembly.RAST.CDS.1939

5. glycine:lipoylprotein oxidoreductase (decarboxylating and acceptor-aminomethylating), EC 1.4.4.2
   Glycine + H+ + Lipoylprotein => CO2 + S-Aminomethyldihydrolipoylprotein  (cytosol)
   Genes: (bin91.fa_assembly.RAST.CDS.516_mRNA and bin91.fa_assembly.RAST.CDS.516) or (bin91.fa_assembly.RAST.CDS.517_mRNA and bin91.fa_assembly.RAST.CDS.517)

6. S-aminomethyldihydrolipoylprotein:(6S)-tetrahydrofolate aminomethyltransferase (ammonia-forming), EC 2.1.2.10
   Tetrahydrofolate + S-Aminomethyldihydrolipoylprotein => NH3 + 5-10-Methylenetetrahydrofolate + Dihydrolipolprotein  (cytosol)
   Genes: bin91.fa_assembly.RAST.CDS.520_mRNA and bin91.fa_assembly.RAST.CDS.518_mRNA and bin91.fa_assembly.RAST.CDS.520 and bin91.fa_assembly.RAST.CDS.518

7. 5,10-Methylenetetrahydrofolate:glycine hydroxymethyltransferase, EC 2.1.2.1
   H2O + Glycine + 5-10-Methylenetetrahydrofolate <=> L-Serine + Tetrahydrofolate  (cytosol)
   Genes: bin91.fa_assembly.RAST.CDS.1333 and bin91.fa_assembly.RAST.CDS.1333_mRNA

8. L-serine hydro-lyase [adding 1-C-(indol-3-yl)glycerol 3-phosphate; L-tryptophan and glyceraldehyde-3-phosphate-forming], EC 4.2.1.20
   L-Serine + Indoleglycerol phosphate => H2O + L-Tryptophan + Glyceraldehyde3-phosphate  (cytosol)
   Genes: bin91.fa_assembly.RAST.CDS.2006 and bin91.fa_assembly.RAST.CDS.2006_mRNA

9. 3-Phospho-D-glycerate:NAD+ 2-oxidoreductase, EC 1.1.1.95
   NAD + 3-Phosphoglycerate <=> NADH + H+ + 3-Phosphonooxypyruvate  (cytosol)
   Genes: bin91.fa_assembly.RAST.CDS.1362_mRNA and bin91.fa_assembly.RAST.CDS.861 and bin91.fa_assembly.RAST.CDS.1362 and bin91.fa_assembly.RAST.CDS.861_mRNA

10. 3-Phosphoserine:2-oxoglutarate aminotransferase, EC 2.6.1.52
   2-Oxoglutarate + phosphoserine <=> L-Glutamate + 3-Phosphonooxypyruvate  (cytosol)
   Genes: bin91.fa_assembly.RAST.CDS.209 and bin91.fa_assembly.RAST.CDS.209_mRNA

11. choline dehydrogenase, EC 1.1.1.1
   NAD + Choline <=> NADH + H+ + Betaine aldehyde  (cytosol)
   Genes: bin91.fa_assembly.RAST.CDS.478 and bin91.fa_assembly.RAST.CDS.478_mRNA

12. ATP:L-homoserine O-phosphotransferase, EC 2.7.1.39
   ATP + L-Homoserine => ADP + H+ + O-Phospho-L-homoserine  (cytosol)

13. O-phospho-L-homoserine phosphate-lyase (adding water;L-threonine-forming), EC 4.2.3.1, 4.2.99.2
   H2O + O-Phospho-L-homoserine => Phosphate + L-Threonine  (cytosol)
   Genes: bin91.fa_assembly.RAST.CDS.137 and bin91.fa_assembly.RAST.CDS.961 and bin91.fa_assembly.RAST.CDS.961_mRNA and bin91.fa_assembly.RAST.CDS.137_mRNA

Genes: bin91.fa_assembly.RAST.CDS.1937, bin91.fa_assembly.RAST.CDS.1937_mRNA, bin91.fa_assembly.RAST.CDS.1333, bin91.fa_assembly.RAST.CDS.1333_mRNA, bin91.fa_assembly.RAST.CDS.1939_mRNA, bin91.fa_assembly.RAST.CDS.1939, bin91.fa_assembly.RAST.CDS.2423_mRNA, bin91.fa_assembly.RAST.CDS.2423, bin91.fa_assembly.RAST.CDS.137, bin91.fa_assembly.RAST.CDS.961, bin91.fa_assembly.RAST.CDS.961_mRNA, bin91.fa_assembly.RAST.CDS.137_mRNA, bin91.fa_assembly.RAST.CDS.516_mRNA, bin91.fa_assembly.RAST.CDS.516, bin91.fa_assembly.RAST.CDS.517_mRNA, bin91.fa_assembly.RAST.CDS.517, bin91.fa_assembly.RAST.CDS.1362_mRNA, bin91.fa_assembly.RAST.CDS.861, bin91.fa_assembly.RAST.CDS.1362, bin91.fa_assembly.RAST.CDS.861_mRNA, bin91.fa_assembly.RAST.CDS.520_mRNA, bin91.fa_assembly.RAST.CDS.518_mRNA, bin91.fa_assembly.RAST.CDS.520, bin91.fa_assembly.RAST.CDS.518, bin91.fa_assembly.RAST.CDS.478, bin91.fa_assembly.RAST.CDS.478_mRNA, bin91.fa_assembly.RAST.CDS.2006, bin91.fa_assembly.RAST.CDS.2006_mRNA, bin91.fa_assembly.RAST.CDS.209, bin91.fa_assembly.RAST.CDS.209_mRNA